Transport, periplasmatic in Escherichia coli 2741950 (part 5 of 6)
Subsystem of AGORA2 Escherichia coli 2741950, a genome-scale metabolic model of Escherichia coli 2741950, version 2.01. It holds 1151 reactions.

reaction | equation | compartment | EC | gene rule | PMID
3-(n-Morpholino)Propanesulfonic Acid diffusion extracellular to periplasm | 3-(n-Morpholino)Propanesulfonic Acid [extracellular space] ⇌ 3-(n-Morpholino)Propanesulfonic Acid [periplasm] | several | - | - | -
MOPS transport via ABC system, periplasmatic | ATP [cytosol] + Water [cytosol] + 3-(n-Morpholino)Propanesulfonic Acid [periplasm] → ADP [cytosol] + proton [cytosol] + 3-(n-Morpholino)Propanesulfonic Acid [cytosol] + hydrogenphosphate [cytosol] | several | - | - | -
Menaquinone 7 secretion, periplasmatic | Menaquinone 7 [cytosol] → Menaquinone 7 [periplasm] | several | - | - | -
Menaquinone 7 diffusion extracellular to periplasm | Menaquinone 7 [extracellular space] ⇌ Menaquinone 7 [periplasm] | several | - | - | -
Morphine 3-Glucuronide diffusion extracellular to periplasm | Morphine 3-Glucuronide [extracellular space] ⇌ Morphine 3-Glucuronide [periplasm] | several | - | - | -
Glucuronate transport in via proton symport Morphine 3-Glucuronide, periplasmatic | proton [periplasm] + Morphine 3-Glucuronide [periplasm] → proton [cytosol] + Morphine 3-Glucuronide [cytosol] | several | - | - | -
Morphine 6-Glucuronide diffusion extracellular to periplasm | Morphine 6-Glucuronide [extracellular space] ⇌ Morphine 6-Glucuronide [periplasm] | several | - | - | -
Glucuronate transport in via proton symport Morphine 6-Glucuronide, periplasmatic | proton [periplasm] + Morphine 6-Glucuronide [periplasm] → proton [cytosol] + Morphine 6-Glucuronide [cytosol] | several | - | - | -
beta-glucuronidase reaction product export Morphine, periplasmatic | Morphine [cytosol] → Morphine [periplasm] | several | - | - | -
Morphine diffusion extracellular to periplasm | Morphine [extracellular space] ⇌ Morphine [periplasm] | several | - | - | -
methanesulfonate diffusion extracellular to periplasm | methanesulfonate [extracellular space] ⇌ methanesulfonate [periplasm] | several | - | - | -
methanesulfonate transport via ABC system (periplasm), periplasmatic | ATP [cytosol] + Water [cytosol] + methanesulfonate [periplasm] → ADP [cytosol] + proton [cytosol] + methanesulfonate [cytosol] + hydrogenphosphate [cytosol] | several | - | - | -
Transport of Thf, Extracellular , periplasmatic | 5-Methyltetrahydrofolate [cytosol] → 5-Methyltetrahydrofolate [periplasm] | several | - | - | -
Metronidazole Beta-D-Glucuronide diffusion extracellular to periplasm | Metronidazole Beta-D-Glucuronide [extracellular space] ⇌ Metronidazole Beta-D-Glucuronide [periplasm] | several | - | - | -
Glucuronate transport in via proton symport Metronidazole Beta-D-Glucuronide, periplasmatic | proton [periplasm] + Metronidazole Beta-D-Glucuronide [periplasm] → proton [cytosol] + Metronidazole Beta-D-Glucuronide [cytosol] | several | - | - | -
beta-glucuronidase reaction product export Metronidazole, periplasmatic | Metronidazole [cytosol] → Metronidazole [periplasm] | several | - | - | -
Metronidazole diffusion extracellular to periplasm | Metronidazole [extracellular space] ⇌ Metronidazole [periplasm] | several | - | - | -
Sodium diffusion extracellular to periplasm | Sodium [extracellular space] ⇌ Sodium [periplasm] | several | - | - | -
Nicotinic acid transport by proton symport reversible, periplasmatic | proton [cytosol] + Nicotinate [cytosol] ⇌ proton [periplasm] + Nicotinate [periplasm] | several | - | - | -
Nicotinate diffusion extracellular to periplasm | Nicotinate [extracellular space] ⇌ Nicotinate [periplasm] | several | - | - | -
Sodium Proton Antiporter (H:Na Is 1:1), periplasmatic | proton [periplasm] + Sodium [cytosol] ⇌ proton [cytosol] + Sodium [periplasm] | several | - | - | -
Nicotinamide transport by proton symport reversible, periplasmatic | proton [cytosol] + Nicotinamide [cytosol] ⇌ proton [periplasm] + Nicotinamide [periplasm] | several | - | - | -
Nicotinamide diffusion extracellular to periplasm | Nicotinamide [extracellular space] ⇌ Nicotinamide [periplasm] | several | - | - | -
Nitrosochloramphenicol diffusion extracellular to periplasm | Nitrosochloramphenicol [extracellular space] ⇌ Nitrosochloramphenicol [periplasm] | several | - | - | -
Transport of Ammonium ion, periplasmatic | Ammonium [periplasm] ⇌ Ammonium [cytosol] | several | - | - | -
Ammonium diffusion extracellular to periplasm | Ammonium [extracellular space] ⇌ Ammonium [periplasm] | several | - | - | -
NMN diffusion extracellular to periplasm | NMN [extracellular space] ⇌ NMN [periplasm] | several | - | - | -
NMN permease, periplasmatic | NMN [periplasm] → NMN [cytosol] | several | - | - | -
Nitrite diffusion extracellular to periplasm | Nitrite [extracellular space] ⇌ Nitrite [periplasm] | several | - | - | -
nitrite transport in via proton symport, irreversible, periplasmatic | proton [periplasm] + Nitrite [periplasm] → proton [cytosol] + Nitrite [cytosol] | several | - | - | -
nitrate transport in via nitrite antiport, periplasmatic | Nitrite [cytosol] + Nitrate [periplasm] → Nitrite [periplasm] + Nitrate [cytosol] | several | - | - | -
Nitrate diffusion extracellular to periplasm | Nitrate [extracellular space] ⇌ Nitrate [periplasm] | several | - | - | -
nitrate transport via ABC system, periplasmatic | ATP [cytosol] + Water [cytosol] + Nitrate [periplasm] → ADP [cytosol] + proton [cytosol] + Nitrate [cytosol] + hydrogenphosphate [cytosol] | several | 3.6.3.26 | - | -
nitrate transport in via proton symport, periplasmatic | proton [periplasm] + Nitrate [periplasm] → proton [cytosol] + Nitrate [cytosol] | several | - | - | -
Nisoldipine (M5) Glucuronide diffusion extracellular to periplasm | Nisoldipine (M5) Glucuronide [extracellular space] ⇌ Nisoldipine (M5) Glucuronide [periplasm] | several | - | - | -
Glucuronate transport in via proton symport Nisoldipine (M5) Glucuronide, periplasmatic | proton [periplasm] + Nisoldipine (M5) Glucuronide [periplasm] → proton [cytosol] + Nisoldipine (M5) Glucuronide [cytosol] | several | - | - | -
beta-glucuronidase reaction product export Nisoldipine (M5), periplasmatic | Nisoldipine (M5) [cytosol] → Nisoldipine (M5) [periplasm] | several | - | - | -
Nisoldipine (M5) diffusion extracellular to periplasm | Nisoldipine (M5) [extracellular space] ⇌ Nisoldipine (M5) [periplasm] | several | - | - | -
Norverapamil Glucuronide diffusion extracellular to periplasm | Norverapamil Glucuronide [extracellular space] ⇌ Norverapamil Glucuronide [periplasm] | several | - | - | -
Glucuronate transport in via proton symport Norverapamil Glucuronide, periplasmatic | proton [periplasm] + Norverapamil Glucuronide [periplasm] → proton [cytosol] + Norverapamil Glucuronide [cytosol] | several | - | - | -
Norverapamil diffusion extracellular to periplasm | Norverapamil [extracellular space] ⇌ Norverapamil [periplasm] | several | - | - | -
Nitrazepam, Benzalin, Neozepam diffusion extracellular to periplasm | Nitrazepam, Benzalin, Neozepam [extracellular space] ⇌ Nitrazepam, Benzalin, Neozepam [periplasm] | several | - | - | -
N-Hydroxylated Phenacetin Glucuronide diffusion extracellular to periplasm | N-Hydroxylated Phenacetin Glucuronide [extracellular space] ⇌ N-Hydroxylated Phenacetin Glucuronide [periplasm] | several | - | - | -
Glucuronate transport in via proton symport N-Hydroxylated Phenacetin Glucuronide, periplasmatic | N-Hydroxylated Phenacetin Glucuronide [periplasm] + proton [periplasm] → N-Hydroxylated Phenacetin Glucuronide [cytosol] + proton [cytosol] | several | - | - | -
beta-glucuronidase reaction product export N-Hydroxylated Phenacetin, periplasmatic | N-Hydroxylated Phenacetin [cytosol] → N-Hydroxylated Phenacetin [periplasm] | several | - | - | -
N-Hydroxylated Phenacetin diffusion extracellular to periplasm | N-Hydroxylated Phenacetin [extracellular space] ⇌ N-Hydroxylated Phenacetin [periplasm] | several | - | - | -
O2 transport in via diffusion, periplasmatic | O2 [periplasm] → O2 [cytosol] | several | - | - | -
O2 diffusion extracellular to periplasm | O2 [extracellular space] ⇌ O2 [periplasm] | several | - | - | -
octadecanoate (n-C18:0) diffusion extracellular to periplasm | octadecanoate (n-C18:0) [extracellular space] ⇌ octadecanoate (n-C18:0) [periplasm] | several | - | - | -
Octadecanoate transport via proton symport, periplasmatic | proton [periplasm] + octadecanoate (n-C18:0) [periplasm] → proton [cytosol] + octadecanoate (n-C18:0) [cytosol] | several | - | - | -
O-Desmethylepigalantamine Glucuronide diffusion extracellular to periplasm | O-Desmethylepigalantamine Glucuronide [extracellular space] ⇌ O-Desmethylepigalantamine Glucuronide [periplasm] | several | - | - | -
Glucuronate transport in via proton symport O-Desmethylepigalantamine Glucuronide, periplasmatic | proton [periplasm] + O-Desmethylepigalantamine Glucuronide [periplasm] → proton [cytosol] + O-Desmethylepigalantamine Glucuronide [cytosol] | several | - | - | -
beta-glucuronidase reaction product export O-Desmethylepigalantamine, periplasmatic | O-Desmethylepigalantamine [cytosol] → O-Desmethylepigalantamine [periplasm] | several | - | - | -
O-Desmethylepigalantamine diffusion extracellular to periplasm | O-Desmethylepigalantamine [extracellular space] ⇌ O-Desmethylepigalantamine [periplasm] | several | - | - | -
O-Desmethylgalantamine Glucuronide diffusion extracellular to periplasm | O-Desmethylgalantamine Glucuronide [extracellular space] ⇌ O-Desmethylgalantamine Glucuronide [periplasm] | several | - | - | -
Glucuronate transport in via proton symport O-Desmethylgalantamine Glucuronide, periplasmatic | proton [periplasm] + O-Desmethylgalantamine Glucuronide [periplasm] → proton [cytosol] + O-Desmethylgalantamine Glucuronide [cytosol] | several | - | - | -
beta-glucuronidase reaction product export O-Desmethylgalantamine, periplasmatic | O-Desmethylgalantamine [cytosol] → O-Desmethylgalantamine [periplasm] | several | - | - | -
O-Desmethylgalantamine diffusion extracellular to periplasm | O-Desmethylgalantamine [extracellular space] ⇌ O-Desmethylgalantamine [periplasm] | several | - | - | -
Etravarine Monohydroxylated Glucuronide (M7) diffusion extracellular to periplasm | Etravarine Monohydroxylated Glucuronide (M7) [extracellular space] ⇌ Etravarine Monohydroxylated Glucuronide (M7) [periplasm] | several | - | - | -
Glucuronate transport in via proton symport Etravarine Monohydroxylated Glucuronide (M7), periplasmatic | proton [periplasm] + Etravarine Monohydroxylated Glucuronide (M7) [periplasm] → proton [cytosol] + Etravarine Monohydroxylated Glucuronide (M7) [cytosol] | several | - | - | -
beta-glucuronidase reaction product export Etravarine Monohydroxylated (M1  M2  M3), periplasmatic | Etravarine Monohydroxylated (M1, M2, M3) [cytosol] → Etravarine Monohydroxylated (M1, M2, M3) [periplasm] | several | - | - | -
Etravarine Monohydroxylated (M1, M2, M3) diffusion extracellular to periplasm | Etravarine Monohydroxylated (M1, M2, M3) [extracellular space] ⇌ Etravarine Monohydroxylated (M1, M2, M3) [periplasm] | several | - | - | -
Phenobarbital O-Glucuronide diffusion extracellular to periplasm | Phenobarbital O-Glucuronide [extracellular space] ⇌ Phenobarbital O-Glucuronide [periplasm] | several | - | - | -
Glucuronate transport in via proton symport Phenobarbital O-Glucuronide, periplasmatic | proton [periplasm] + Phenobarbital O-Glucuronide [periplasm] → proton [cytosol] + Phenobarbital O-Glucuronide [cytosol] | several | - | - | -
beta-glucuronidase reaction product export P-Hydroxyphenobarbital, periplasmatic | P-Hydroxyphenobarbital [cytosol] → P-Hydroxyphenobarbital [periplasm] | several | - | - | -
P-Hydroxyphenobarbital diffusion extracellular to periplasm | P-Hydroxyphenobarbital [extracellular space] ⇌ P-Hydroxyphenobarbital [periplasm] | several | - | - | -
Oxalate secretion by diffusion, periplasmatic | oxalate(2-) [cytosol] → oxalate(2-) [periplasm] | several | - | - | -
oxalate(2-) diffusion extracellular to periplasm | oxalate(2-) [extracellular space] ⇌ oxalate(2-) [periplasm] | several | - | - | -
phenylacetate diffusion extracellular to periplasm | phenylacetate [extracellular space] ⇌ phenylacetate [periplasm] | several | - | - | -
phenylacetate transport in via proton symporter, periplasmatic | proton [periplasm] + phenylacetate [periplasm] ⇌ proton [cytosol] + phenylacetate [cytosol] | several | - | - | -
Lead diffusion extracellular to periplasm | Lead [extracellular space] ⇌ Lead [periplasm] | several | - | - | -
Lead (Pb+2) ABC transporter, periplasmatic | ATP [cytosol] + Water [cytosol] + Lead [cytosol] → ADP [cytosol] + proton [cytosol] + Lead [periplasm] + hydrogenphosphate [cytosol] | several | - | - | -
p-Cresol diffusion extracellular to periplasm | p-Cresol [extracellular space] ⇌ p-Cresol [periplasm] | several | - | - | -
p-cresol transport via proton symport, periplasmatic | proton [periplasm] + p-Cresol [periplasm] ⇌ proton [cytosol] + p-Cresol [cytosol] | several | - | - | -
Protoheme diffusion extracellular to periplasm | Protoheme [extracellular space] ⇌ Protoheme [periplasm] | several | - | - | -
Heme transport via ABC system, periplasmatic | ATP [cytosol] + Water [cytosol] + Protoheme [periplasm] → ADP [cytosol] + proton [cytosol] + Protoheme [cytosol] + hydrogenphosphate [cytosol] | several | - | - | -
L-phenylalanine diffusion extracellular to periplasm | L-phenylalanine [extracellular space] ⇌ L-phenylalanine [periplasm] | several | - | - | -
L-phenylalanine transport via proton symport, periplasmatic | proton [periplasm] + L-phenylalanine [periplasm] → proton [cytosol] + L-phenylalanine [cytosol] | several | - | - | -
Transport of L-Phenylalanine  via Diffusion, periplasmatic | L-phenylalanine [periplasm] ⇌ L-phenylalanine [cytosol] | several | - | - | -
3-(3-Hydroxyphenyl)Propionate Glucuronide diffusion extracellular to periplasm | 3-(3-Hydroxyphenyl)Propionate Glucuronide [extracellular space] ⇌ 3-(3-Hydroxyphenyl)Propionate Glucuronide [periplasm] | several | - | - | -
Glucuronate transport in via proton symport 3-(3-Hydroxyphenyl)Propionate Glucuronide, periplasmatic | proton [periplasm] + 3-(3-Hydroxyphenyl)Propionate Glucuronide [periplasm] → proton [cytosol] + 3-(3-Hydroxyphenyl)Propionate Glucuronide [cytosol] | several | - | - | -
beta-glucuronidase reaction product export 3-(3-hydroxyphenyl)propionate, periplasmatic | p-hydroxyphenylpropionic acid [cytosol] → p-hydroxyphenylpropionic acid [periplasm] | several | - | - | -
p-hydroxyphenylpropionic acid diffusion extracellular to periplasm | p-hydroxyphenylpropionic acid [extracellular space] ⇌ p-hydroxyphenylpropionic acid [periplasm] | several | - | - | -
Phenacetin Glucuronide diffusion extracellular to periplasm | Phenacetin Glucuronide [extracellular space] ⇌ Phenacetin Glucuronide [periplasm] | several | - | - | -
Glucuronate transport in via proton symport Phenacetin Glucuronide, periplasmatic | proton [periplasm] + Phenacetin Glucuronide [periplasm] → proton [cytosol] + Phenacetin Glucuronide [cytosol] | several | - | - | -
Pimelate diffusion extracellular to periplasm | Pimelate [extracellular space] ⇌ Pimelate [periplasm] | several | - | - | -
pimelate transport via diffusion, reversible, periplasmatic | Pimelate [periplasm] ⇌ Pimelate [cytosol] | several | - | - | -
phosphate transport via ABC system, periplasmatic | ATP [cytosol] + Water [cytosol] + hydrogenphosphate [periplasm] → ADP [cytosol] + proton [cytosol] + 2 hydrogenphosphate [cytosol] | several | - | - | -
PIt6b irreversible, periplasmatic | proton [periplasm] + hydrogenphosphate [periplasm] → proton [cytosol] + hydrogenphosphate [cytosol] | several | - | - | -
PIt7ir, periplasmatic | 3 Sodium [periplasm] + hydrogenphosphate [periplasm] → 3 Sodium [cytosol] + hydrogenphosphate [cytosol] | several | - | - | -
hydrogenphosphate diffusion extracellular to periplasm | hydrogenphosphate [extracellular space] ⇌ hydrogenphosphate [periplasm] | several | - | - | -
(R)-Pantothenate diffusion extracellular to periplasm | (R)-Pantothenate [extracellular space] ⇌ (R)-Pantothenate [periplasm] | several | - | - | -
Pantothenate sodium symporter, periplasmatic | Sodium [periplasm] + (R)-Pantothenate [periplasm] → Sodium [cytosol] + (R)-Pantothenate [cytosol] | several | - | - | -
Propionate transport via proton symport reversible, periplasmatic | proton [cytosol] + Propionate [cytosol] ⇌ proton [periplasm] + Propionate [periplasm] | several | - | - | -
propionate diffusion extracellular to periplasm | Propionate [extracellular space] ⇌ Propionate [periplasm] | several | - | - | -
Diphosphate exporter, periplasmatic | Diphosphate [cytosol] → Diphosphate [periplasm] | several | - | - | -
Diphosphate diffusion extracellular to periplasm | Diphosphate [extracellular space] ⇌ Diphosphate [periplasm] | several | - | - | -
Phenylpropanoate diffusion extracellular to periplasm | Phenylpropanoate [extracellular space] ⇌ Phenylpropanoate [periplasm] | several | - | - | -
3-phenylpropionate transport via proton symport, reversible, periplasmatic | proton [periplasm] + Phenylpropanoate [periplasm] ⇌ proton [cytosol] + Phenylpropanoate [cytosol] | several | - | - | -
Probenecid Acyl Beta-D-Glucuronide diffusion extracellular to periplasm | Probenecid Acyl Beta-D-Glucuronide [extracellular space] ⇌ Probenecid Acyl Beta-D-Glucuronide [periplasm] | several | - | - | -
Glucuronate transport in via proton symport Probenecid Acyl Beta-D-Glucuronide, periplasmatic | proton [periplasm] + Probenecid Acyl Beta-D-Glucuronide [periplasm] → proton [cytosol] + Probenecid Acyl Beta-D-Glucuronide [cytosol] | several | - | - | -
beta-glucuronidase reaction product export Probenecid, periplasmatic | Probenecid [cytosol] → Probenecid [periplasm] | several | - | - | -
Probenecid diffusion extracellular to periplasm | Probenecid [extracellular space] ⇌ Probenecid [periplasm] | several | - | - | -
Prontosil Glucuronide diffusion extracellular to periplasm | Prontosil Glucuronide [extracellular space] ⇌ Prontosil Glucuronide [periplasm] | several | - | - | -
Glucuronate transport in via proton symport Prontosil Glucuronide, periplasmatic | proton [periplasm] + Prontosil Glucuronide [periplasm] → proton [cytosol] + Prontosil Glucuronide [cytosol] | several | - | - | -
beta-glucuronidase reaction product export Prontosil, periplasmatic | Prontosil [cytosol] → Prontosil [periplasm] | several | - | - | -
Prontosil diffusion extracellular to periplasm | Prontosil [extracellular space] ⇌ Prontosil [periplasm] | several | - | - | -
Propranolol Glucuronide diffusion extracellular to periplasm | Propranolol Glucuronide [extracellular space] ⇌ Propranolol Glucuronide [periplasm] | several | - | - | -
Glucuronate transport in via proton symport Propranolol Glucuronide, periplasmatic | proton [periplasm] + Propranolol Glucuronide [periplasm] → proton [cytosol] + Propranolol Glucuronide [cytosol] | several | - | - | -
beta-glucuronidase reaction product export Propranolol, periplasmatic | Propranolol [cytosol] → Propranolol [periplasm] | several | - | - | -
Propranolol diffusion extracellular to periplasm | Propranolol [extracellular space] ⇌ Propranolol [periplasm] | several | - | - | -
L-proline diffusion extracellular to periplasm | L-proline [extracellular space] ⇌ L-proline [periplasm] | several | - | - | -
Transport of Proline via Pat4, periplasmatic | L-proline [periplasm] ⇌ L-proline [cytosol] | several | - | - | -
L-proline transport via ABC system, periplasmatic | ATP [cytosol] + Water [cytosol] + L-proline [periplasm] → ADP [cytosol] + proton [cytosol] + hydrogenphosphate [cytosol] + L-proline [cytosol] | several | - | - | -
L proline transport in via proton symport, periplasmatic | proton [periplasm] + L-proline [periplasm] → proton [cytosol] + L-proline [cytosol] | several | - | - | -
Na+/Proline-L Symporter, periplasmatic | Sodium [periplasm] + L-proline [periplasm] → Sodium [cytosol] + L-proline [cytosol] | several | - | - | -
Paroxetine Mii Glucuronide diffusion extracellular to periplasm | Paroxetine Mii Glucuronide [extracellular space] ⇌ Paroxetine Mii Glucuronide [periplasm] | several | - | - | -
Glucuronate transport in via proton symport Paroxetine Mii Glucuronide, periplasmatic | proton [periplasm] + Paroxetine Mii Glucuronide [periplasm] → proton [cytosol] + Paroxetine Mii Glucuronide [cytosol] | several | - | - | -
beta-glucuronidase reaction product export Paroxetine Mii, periplasmatic | Paroxetine Mii [cytosol] → Paroxetine Mii [periplasm] | several | - | - | -
Paroxetine Mii diffusion extracellular to periplasm | Paroxetine Mii [extracellular space] ⇌ Paroxetine Mii [periplasm] | several | - | - | -
Paroxetine Mi Glucuronide diffusion extracellular to periplasm | Paroxetine Mi Glucuronide [extracellular space] ⇌ Paroxetine Mi Glucuronide [periplasm] | several | - | - | -
Glucuronate transport in via proton symport Paroxetine Mi Glucuronide, periplasmatic | proton [periplasm] + Paroxetine Mi Glucuronide [periplasm] → proton [cytosol] + Paroxetine Mi Glucuronide [cytosol] | several | - | - | -
beta-glucuronidase reaction product export Paroxetine Mi, periplasmatic | Paroxetine Mi [cytosol] → Paroxetine Mi [periplasm] | several | - | - | -
Paroxetine Mi diffusion extracellular to periplasm | Paroxetine Mi [extracellular space] ⇌ Paroxetine Mi [periplasm] | several | - | - | -
pitavastatin-glucuronide diffusion extracellular to periplasm | pitavastatin-glucuronide [extracellular space] ⇌ pitavastatin-glucuronide [periplasm] | several | - | - | -
Glucuronate transport in via proton symport pitavastatin-glucuronide, periplasmatic | proton [periplasm] + pitavastatin-glucuronide [periplasm] → proton [cytosol] + pitavastatin-glucuronide [cytosol] | several | - | - | -
beta-glucuronidase reaction product export pitavastatin, periplasmatic | pitavastatin [cytosol] → pitavastatin [periplasm] | several | - | - | -
pitavastatin diffusion extracellular to periplasm | pitavastatin [extracellular space] ⇌ pitavastatin [periplasm] | several | - | - | -
pravastatin glucuronide diffusion extracellular to periplasm | pravastatin glucuronide [extracellular space] ⇌ pravastatin glucuronide [periplasm] | several | - | - | -
Glucuronate transport in via proton symport pravastatin glucuronide, periplasmatic | proton [periplasm] + pravastatin glucuronide [periplasm] → proton [cytosol] + pravastatin glucuronide [cytosol] | several | - | - | -
beta-glucuronidase reaction product export pravastatin, periplasmatic | pravastatin [cytosol] → pravastatin [periplasm] | several | - | - | -
pravastatin diffusion extracellular to periplasm | pravastatin [extracellular space] ⇌ pravastatin [periplasm] | several | - | - | -
Pyridoxamine diffusion extracellular to periplasm | Pyridoxamine [extracellular space] ⇌ Pyridoxamine [periplasm] | several | - | - | -
Pyridoxamine transport via ECF transporter, periplasmatic | ATP [cytosol] + Water [cytosol] + Pyridoxamine [periplasm] → ADP [cytosol] + proton [cytosol] + hydrogenphosphate [cytosol] + Pyridoxamine [cytosol] | several | - | - | -
Pyridoxine diffusion extracellular to periplasm | Pyridoxine [extracellular space] ⇌ Pyridoxine [periplasm] | several | - | - | -
Pyridoxine transport via ECF transporter, periplasmatic | ATP [cytosol] + Water [cytosol] + Pyridoxine [periplasm] → ADP [cytosol] + proton [cytosol] + hydrogenphosphate [cytosol] + Pyridoxine [cytosol] | several | - | - | -
Pyridoxal diffusion extracellular to periplasm | Pyridoxal [extracellular space] ⇌ Pyridoxal [periplasm] | several | - | - | -
Pyridoxal transport via ECF transporter, periplasmatic | ATP [cytosol] + Water [cytosol] + Pyridoxal [periplasm] → ADP [cytosol] + proton [cytosol] + hydrogenphosphate [cytosol] + Pyridoxal [cytosol] | several | - | - | -
Lactam N-Glucuronide Of R406 diffusion extracellular to periplasm | Lactam N-Glucuronide Of R406 [extracellular space] ⇌ Lactam N-Glucuronide Of R406 [periplasm] | several | - | - | -
Glucuronate transport in via proton symport Lactam N-Glucuronide Of R406, periplasmatic | proton [periplasm] + Lactam N-Glucuronide Of R406 [periplasm] → proton [cytosol] + Lactam N-Glucuronide Of R406 [cytosol] | several | - | - | -
beta-glucuronidase reaction product export R406, periplasmatic | R406 [cytosol] → R406 [periplasm] | several | - | - | -
R406 diffusion extracellular to periplasm | R406 [extracellular space] ⇌ R406 [periplasm] | several | - | - | -
Glucuronide R529 diffusion extracellular to periplasm | Glucuronide R529 [extracellular space] ⇌ Glucuronide R529 [periplasm] | several | - | - | -
Glucuronate transport in via proton symport Glucuronide R529, periplasmatic | proton [periplasm] + Glucuronide R529 [periplasm] → proton [cytosol] + Glucuronide R529 [cytosol] | several | - | - | -
beta-glucuronidase reaction product export R529, periplasmatic | R529 [cytosol] → R529 [periplasm] | several | - | - | -
R529 diffusion extracellular to periplasm | R529 [extracellular space] ⇌ R529 [periplasm] | several | - | - | -
R788 (Fostamatinib) diffusion extracellular to periplasm | R788 (Fostamatinib) [extracellular space] ⇌ R788 (Fostamatinib) [periplasm] | several | - | - | -
regorafenib-N-?î?Ö-glucuronide diffusion extracellular to periplasm | regorafenib-N-ß-glucuronide [extracellular space] ⇌ regorafenib-N-ß-glucuronide [periplasm] | several | - | - | -
Glucuronate transport in via proton symport regorafenib-glucuronide, periplasmatic | proton [periplasm] + regorafenib-N-ß-glucuronide [periplasm] → proton [cytosol] + regorafenib-N-ß-glucuronide [cytosol] | several | - | - | -
beta-glucuronidase reaction product export regorafenib, periplasmatic | Regorafenib [cytosol] → Regorafenib [periplasm] | several | - | - | -
Regorafenib diffusion extracellular to periplasm | Regorafenib [extracellular space] ⇌ Regorafenib [periplasm] | several | - | - | -
Repaglinide Acyl-Beta-D-Glucuronide diffusion extracellular to periplasm | Repaglinide Acyl-Beta-D-Glucuronide [extracellular space] ⇌ Repaglinide Acyl-Beta-D-Glucuronide [periplasm] | several | - | - | -
Glucuronate transport in via proton symport Repaglinide Acyl-Beta-D-Glucuronide, periplasmatic | proton [periplasm] + Repaglinide Acyl-Beta-D-Glucuronide [periplasm] → proton [cytosol] + Repaglinide Acyl-Beta-D-Glucuronide [cytosol] | several | - | - | -
beta-glucuronidase reaction product export Repaglinide, periplasmatic | Repaglinide [cytosol] → Repaglinide [periplasm] | several | - | - | -
Repaglinide diffusion extracellular to periplasm | Repaglinide [extracellular space] ⇌ Repaglinide [periplasm] | several | - | - | -
Riboflavin diffusion extracellular to periplasm | Riboflavin [extracellular space] ⇌ Riboflavin [periplasm] | several | - | - | -
riboflavin transport in via proton symport reversible, periplasmatic | proton [periplasm] + Riboflavin [periplasm] ⇌ proton [cytosol] + Riboflavin [cytosol] | several | - | - | -
D-ribose diffusion extracellular to periplasm | D-ribose [extracellular space] ⇌ D-ribose [periplasm] | several | - | - | -
D-ribose transport via ABC system, periplasmatic | ATP [cytosol] + Water [cytosol] + D-ribose [periplasm] → ADP [cytosol] + proton [cytosol] + hydrogenphosphate [cytosol] + D-ribose [cytosol] | several | 3.6.3.17 | - | -
D-ribose transport out via ABC system, periplasmatic | ATP [cytosol] + Water [cytosol] + D-ribose [cytosol] → ADP [cytosol] + proton [cytosol] + hydrogenphosphate [cytosol] + D-ribose [periplasm] | several | - | - | -
L-Rhamnose diffusion extracellular to periplasm | L-Rhamnose [extracellular space] ⇌ L-Rhamnose [periplasm] | several | - | - | -
L-rhamnose transport via proton symport, periplasmatic | proton [periplasm] + L-Rhamnose [periplasm] ⇌ proton [cytosol] + L-Rhamnose [cytosol] | several | - | - | -
SKF 104557 Carbamyl Glucuronide diffusion extracellular to periplasm | SKF 104557 Carbamyl Glucuronide [extracellular space] ⇌ SKF 104557 Carbamyl Glucuronide [periplasm] | several | - | - | -
Glucuronate transport in via proton symport SKF 104557 Carbamyl Glucuronide, periplasmatic | proton [periplasm] + SKF 104557 Carbamyl Glucuronide [periplasm] → proton [cytosol] + SKF 104557 Carbamyl Glucuronide [cytosol] | several | - | - | -
beta-glucuronidase reaction product export SKF 104557  (N-Despropyl Ropinirole), periplasmatic | SKF 104557 (N-Despropyl Ropinirole) [cytosol] → SKF 104557 (N-Despropyl Ropinirole) [periplasm] | several | - | - | -
SKF 104557  (N-Despropyl Ropinirole) diffusion extracellular to periplasm | SKF 104557 (N-Despropyl Ropinirole) [extracellular space] ⇌ SKF 104557 (N-Despropyl Ropinirole) [periplasm] | several | - | - | -
SKF 96990 Glucuronide diffusion extracellular to periplasm | SKF 96990 Glucuronide [extracellular space] ⇌ SKF 96990 Glucuronide [periplasm] | several | - | - | -
Glucuronate transport in via proton symport SKF 96990 Glucuronide, periplasmatic | proton [periplasm] + SKF 96990 Glucuronide [periplasm] → proton [cytosol] + SKF 96990 Glucuronide [cytosol] | several | - | - | -
beta-glucuronidase reaction product export SKF 96990, periplasmatic | SKF 96990 [cytosol] → SKF 96990 [periplasm] | several | - | - | -
SKF 96990 diffusion extracellular to periplasm | SKF 96990 [extracellular space] ⇌ SKF 96990 [periplasm] | several | - | - | -
SKF 89124 Glucuronide diffusion extracellular to periplasm | SKF 89124 Glucuronide [extracellular space] ⇌ SKF 89124 Glucuronide [periplasm] | several | - | - | -
Glucuronate transport in via proton symport SKF 89124 Glucuronide, periplasmatic | proton [periplasm] + SKF 89124 Glucuronide [periplasm] → proton [cytosol] + SKF 89124 Glucuronide [cytosol] | several | - | - | -
beta-glucuronidase reaction product export Hydroxy Ropinirole, periplasmatic | Hydroxy Ropinirole [cytosol] → Hydroxy Ropinirole [periplasm] | several | - | - | -
Hydroxy Ropinirole diffusion extracellular to periplasm | Hydroxy Ropinirole [extracellular space] ⇌ Hydroxy Ropinirole [periplasm] | several | - | - | -
rosuvastatin-glucuronide diffusion extracellular to periplasm | rosuvastatin-glucuronide [extracellular space] ⇌ rosuvastatin-glucuronide [periplasm] | several | - | - | -
Glucuronate transport in via proton symport rosuvastatin-glucuronide, periplasmatic | proton [periplasm] + rosuvastatin-glucuronide [periplasm] → proton [cytosol] + rosuvastatin-glucuronide [cytosol] | several | - | - | -
beta-glucuronidase reaction product export rosuvastatin, periplasmatic | rosuvastatin [cytosol] → rosuvastatin [periplasm] | several | - | - | -
rosuvastatin diffusion extracellular to periplasm | rosuvastatin [extracellular space] ⇌ rosuvastatin [periplasm] | several | - | - | -
R-6-Hydroxywarfarin Glucuronate diffusion extracellular to periplasm | R-6-Hydroxywarfarin Glucuronate [extracellular space] ⇌ R-6-Hydroxywarfarin Glucuronate [periplasm] | several | - | - | -
Glucuronate transport in via proton symport R-6-Hydroxywarfarin Glucuronate, periplasmatic | R-6-Hydroxywarfarin Glucuronate [periplasm] + proton [periplasm] → R-6-Hydroxywarfarin Glucuronate [cytosol] + proton [cytosol] | several | - | - | -
beta-glucuronidase reaction product export R-6-Hydroxywarfarin, periplasmatic | R-6-Hydroxywarfarin [cytosol] → R-6-Hydroxywarfarin [periplasm] | several | - | - | -
R-6-Hydroxywarfarin diffusion extracellular to periplasm | R-6-Hydroxywarfarin [extracellular space] ⇌ R-6-Hydroxywarfarin [periplasm] | several | - | - | -
R-7-Hydroxy Warfarin Glucuronate diffusion extracellular to periplasm | R-7-Hydroxy Warfarin Glucuronate [extracellular space] ⇌ R-7-Hydroxy Warfarin Glucuronate [periplasm] | several | - | - | -
Glucuronate transport in via proton symport R-7-Hydroxy Warfarin Glucuronate, periplasmatic | R-7-Hydroxy Warfarin Glucuronate [periplasm] + proton [periplasm] → R-7-Hydroxy Warfarin Glucuronate [cytosol] + proton [cytosol] | several | - | - | -
beta-glucuronidase reaction product export R-7-Hydroxywarfarin, periplasmatic | R-7-Hydroxywarfarin [cytosol] → R-7-Hydroxywarfarin [periplasm] | several | - | - | -
R-7-Hydroxywarfarin diffusion extracellular to periplasm | R-7-Hydroxywarfarin [extracellular space] ⇌ R-7-Hydroxywarfarin [periplasm] | several | - | - | -
R-8-Hydroxywarfarin Glucuronate diffusion extracellular to periplasm | R-8-Hydroxywarfarin Glucuronate [extracellular space] ⇌ R-8-Hydroxywarfarin Glucuronate [periplasm] | several | - | - | -
Glucuronate transport in via proton symport R-8-Hydroxywarfarin Glucuronate, periplasmatic | R-8-Hydroxywarfarin Glucuronate [periplasm] + proton [periplasm] → R-8-Hydroxywarfarin Glucuronate [cytosol] + proton [cytosol] | several | - | - | -
beta-glucuronidase reaction product export R-8-Hydroxywarfarin, periplasmatic | R-8-Hydroxywarfarin [cytosol] → R-8-Hydroxywarfarin [periplasm] | several | - | - | -
R-8-Hydroxywarfarin diffusion extracellular to periplasm | R-8-Hydroxywarfarin [extracellular space] ⇌ R-8-Hydroxywarfarin [periplasm] | several | - | - | -
Salicin diffusion extracellular to periplasm | Salicin [extracellular space] ⇌ Salicin [periplasm] | several | - | - | -
salicin transport via PEP:Pyr PTS, periplasmatic | Phosphoenolpyruvate [cytosol] + Salicin [periplasm] → Pyruvate [cytosol] + Salicin 6-phosphate [cytosol] | several | - | - | -
D-glucitol diffusion extracellular to periplasm | D-glucitol [extracellular space] ⇌ D-glucitol [periplasm] | several | - | - | -
D sorbitol transport via PEPPyr PTS, periplasmatic | Phosphoenolpyruvate [cytosol] + D-glucitol [periplasm] → Pyruvate [cytosol] + D-Sorbitol 6-phosphate [cytosol] | several | - | - | -
beta-glucuronidase reaction product export Sb-611855 (Intermediate Of M3), periplasmatic | Sb-611855 (Intermediate Of M3) [cytosol] → Sb-611855 (Intermediate Of M3) [periplasm] | several | - | - | -
Sb-611855 (Intermediate Of M3) diffusion extracellular to periplasm | Sb-611855 (Intermediate Of M3) [extracellular space] ⇌ Sb-611855 (Intermediate Of M3) [periplasm] | several | - | - | -
beta-glucuronidase reaction product export Sb_Y (Intermediate Of M4), periplasmatic | Sb_Y (Intermediate Of M4) [cytosol] → Sb_Y (Intermediate Of M4) [periplasm] | several | - | - | -
Sb_Y (Intermediate Of M4) diffusion extracellular to periplasm | Sb_Y (Intermediate Of M4) [extracellular space] ⇌ Sb_Y (Intermediate Of M4) [periplasm] | several | - | - | -
SCH 488128 diffusion extracellular to periplasm | SCH 488128 [extracellular space] ⇌ SCH 488128 [periplasm] | several | - | - | -
Glucuronate transport in via proton symport SCH 488128, periplasmatic | proton [periplasm] + SCH 488128 [periplasm] → proton [cytosol] + SCH 488128 [cytosol] | several | - | - | -
SCH 57871 Glucuronide diffusion extracellular to periplasm | SCH 57871 Glucuronide [extracellular space] ⇌ SCH 57871 Glucuronide [periplasm] | several | - | - | -